One subsystem of GCA_003086375-draft (mjrimon/Sulfolobus-panGEM), a genome-scale metabolic model of an organism or community that the file does not name: 3 reactions and 2 genes.

1. L-Ornithine:2-oxo-acid aminotransferase, EC 2.6.1.13
   2-Oxoglutarate + Ornithine <-> L-Glutamate + L-Glutamate5-semialdehyde  (cytosol)
   Genes: PVU70519.1 or PVU70544.1

2. Ornithine ketoacid aminotransferase, EC 2.6.1.13
   2-Oxoglutarate + N2-Succinyl-L-ornithine <-> L-Glutamate + N-Succinyl-L-glutamate 5-semialdehyde  (cytosol)
   Genes: PVU70519.1 or PVU70544.1

3. L-ornithine:2-oxoglutarate aminotransferase, EC 2.6.1.13
   2-Oxoglutarate + Ornithine -> H2O + H+ + L-Glutamate + 3,4-Dihydro-2H-Pyrrole-2-carboxylate  (cytosol)
   Genes: PVU70519.1 or PVU70544.1

Subsystem: L-arginine degradation I (arginase pathway)